One subsystem of Bacillus subtilis 46.1-3 (Dengtongchu/Genome-metabolic-model), a genome-scale metabolic model of Bacillus subtilis: 25 reactions and 30 genes.
The model file names no subsystems; reactions are grouped by the subsystem or pathway that their identifiers have in BiGG, VMH, KEGG or MetaCyc, so a group may be only a fragment of its pathway.

1. Alpha amylase, EC 3.2.1.1
   Starch => Dextrin  (extracellular space)
   Genes: NODE_6_length_140871_cov_106_585337_50

2. Aldehyde dehydrogenase  propanal  NAD
   H2O + NAD+ + Propanal => 2 H+ + NADH + Propionate (n-C3:0)  (cytosol)
   Genes: NODE_22_length_63640_cov_109_780409_57 or NODE_31_length_53439_cov_108_572610_36 or NODE_4_length_149056_cov_94_768980_99

3. Aldehyde dehydrogenase  aminoacetaldehyde  NAD
   Aminoacetaldehyde C2H5NO + H2O + NAD+ => Glycine + 2 H+ + NADH  (cytosol)
   Genes: NODE_22_length_63640_cov_109_780409_57 or NODE_31_length_53439_cov_108_572610_36 or NODE_4_length_149056_cov_94_768980_99

4. Aldehyde dehydrogenase  methylmalonate semialdehyde  NAD
   H2O + S Methylmalonate semialdehyde + NAD+ => 2 H+ + Methylmalonate + NADH  (cytosol)
   Genes: NODE_22_length_63640_cov_109_780409_57 or NODE_31_length_53439_cov_108_572610_36 or NODE_4_length_149056_cov_94_768980_99

5. Aldehyde dehydrogenase  pentanal  NAD, EC 1.2.1.19, 1.2.1.24, 1.2.1.3
   H2O + NAD+ + Pentanal => 2 H+ + NADH + Pentanoate  (cytosol)
   Genes: NODE_22_length_63640_cov_109_780409_57 or NODE_31_length_53439_cov_108_572610_36 or NODE_4_length_149056_cov_94_768980_99

6. Aldehyde dehydrogenase  hexanal  NAD, EC 1.2.1.3, 1.2.1.36, 1.2.1.48, 1.2.1.5
   H2O + Hexanal + NAD+ => 2 H+ + Hexanoate (n-C6:0) + NADH  (cytosol)
   Genes: NODE_22_length_63640_cov_109_780409_57 or NODE_31_length_53439_cov_108_572610_36 or NODE_4_length_149056_cov_94_768980_99

7. Arabinose reductase, EC 1.1.1.2, 1.1.1.21
   L-Arabinose + H+ + NADPH <=> L Arabinitol + NADP+  (cytosol)
   Genes: NODE_3_length_177341_cov_106_216489_145 or NODE_49_length_21284_cov_105_462450_4

8. Beta glucosidase  cellobiose, EC 3.2.1.21, 3.2.1.74
   Cellobiose + H2O => 2 D-Glucose  (extracellular space)
   Genes: NODE_22_length_63640_cov_109_780409_2 or NODE_6_length_140871_cov_106_585337_9

9. Beta glucosidase  methyl alpha D glucoside, EC 3.2.1.21
   H2O + Alpha Methyl D glucoside => D-Glucose + Methanol  (extracellular space)
   Genes: NODE_22_length_63640_cov_109_780409_2

10. Beta glucosidase, EC 3.2.1.21
   H2O + Beta Methylglucoside => D-Glucose + Methanol  (extracellular space)
   Genes: NODE_22_length_63640_cov_109_780409_2

11. Galactarate dehydratase, EC 4.2.1.42
   D Galactarate => 5 Dehydro 4 deoxy D glucarate + H2O  (cytosol)
   Genes: NODE_6_length_140871_cov_106_585337_108

12. 5 dehydro 4 deoxyglucarate dehydratase
   5 Dehydro 4 deoxy D glucarate + H+ => 2 5 Dioxopentanoate + CO2 + H2O  (cytosol)
   Genes: NODE_6_length_140871_cov_106_585337_114

13. 5 dehydro 4 deoxyglucarate aldolase, EC 4.1.2.20
   5 Dehydro 4 deoxy D glucarate => 2 Hydroxy 3 oxopropanoate + Pyruvate  (cytosol)

14. 2 hydroxy 3 oxopropionate reductase  NAD, EC 1.1.1.60
   (R)-Glycerate + NAD+ <=> 2 Hydroxy 3 oxopropanoate + H+ + NADH  (cytosol)
   Genes: NODE_10_length_104153_cov_97_679032_39

15. Glucarate dehydratase, EC 4.2.1.40
   D-Glucarate => 5 Dehydro 4 deoxy D glucarate + H2O  (cytosol)
   Genes: NODE_6_length_140871_cov_106_585337_110

16. Glyoxalate carboligase, EC 4.1.1.47
   2 Glyoxylate + H+ => 2 Hydroxy 3 oxopropanoate + CO2  (cytosol)
   Genes: NODE_14_length_79216_cov_97_928701_92

17. Gluconokinase, EC 2.7.1.12
   ATP + D Gluconate <=> 6-Phospho-D-gluconate + ADP + H+  (cytosol)
   Genes: NODE_53_length_18699_cov_107_549516_7

18. Inositol catabolic reactions  lumped
   2-Inosose + ATP => ADP + Dihydroxyacetone phosphate + 2 H+ + Malonate semialdehyde  (cytosol)
   Genes: NODE_22_length_63640_cov_109_780409_38 and NODE_22_length_63640_cov_109_780409_43 and NODE_22_length_63640_cov_109_780409_44 and NODE_22_length_63640_cov_109_780409_45 and NODE_22_length_63640_cov_109_780409_46

19. Alpha N arabinofuranosidase
   Alpha L Arabinan + 3 H2O => 3 L-Arabinose  (extracellular space)
   Genes: NODE_3_length_177341_cov_106_216489_111 or NODE_3_length_177341_cov_106_216489_88

20. Methyl cis aconitase
   2-Methylcitrate <=> Methylisocitrate  (cytosol)
   Genes: NODE_8_length_138059_cov_95_423521_119

21. Maltodextrin glucosidase  dextrin
   Dextrin + 2 H2O => 2 D-Glucose  (cytosol)
   Genes: NODE_5_length_142909_cov_105_959085_111

22. B phosphoglucomutase, EC 5.4.2.6
   Beta D glucose 6 phosphate <=> Beta D Glucose 1 phosphate  (cytosol)
   Genes: NODE_5_length_142909_cov_105_959085_110

23. Salicin 6 phosphate glucohydrolase, EC 3.2.1.86
   H2O + Salicin 6-phosphate => 2 Hydroxymethyl phenol + D-Glucose 6-phosphate  (cytosol)
   Genes: NODE_31_length_53439_cov_108_572610_9 or NODE_53_length_18699_cov_107_549516_12

24. Succinate dehydrogenase
   FADH2 [cytosol] + 2 H+ [extracellular space] + Menaquinone 7 [cytosol] => FAD [cytosol] + 2 H+ [cytosol] + Menaquinol 7 [cytosol]
   Genes: NODE_3_length_177341_cov_106_216489_81 and NODE_3_length_177341_cov_106_216489_82 and NODE_3_length_177341_cov_106_216489_83

25. Tartrate decarboxylase, EC 4.1.1.73
   H+ + L-tartrate => CO2 + (R)-Glycerate  (cytosol)
   Genes: NODE_29_length_55922_cov_105_276051_53

Genes: NODE_6_length_140871_cov_106_585337_50, NODE_22_length_63640_cov_109_780409_57, NODE_31_length_53439_cov_108_572610_36, NODE_4_length_149056_cov_94_768980_99, NODE_3_length_177341_cov_106_216489_145, NODE_49_length_21284_cov_105_462450_4, NODE_22_length_63640_cov_109_780409_2, NODE_6_length_140871_cov_106_585337_9, NODE_6_length_140871_cov_106_585337_114, NODE_6_length_140871_cov_106_585337_108, NODE_6_length_140871_cov_106_585337_110, NODE_14_length_79216_cov_97_928701_92, NODE_53_length_18699_cov_107_549516_7, NODE_10_length_104153_cov_97_679032_39, NODE_22_length_63640_cov_109_780409_38, NODE_22_length_63640_cov_109_780409_43, NODE_22_length_63640_cov_109_780409_44, NODE_22_length_63640_cov_109_780409_45, NODE_22_length_63640_cov_109_780409_46, NODE_3_length_177341_cov_106_216489_111, NODE_3_length_177341_cov_106_216489_88, NODE_8_length_138059_cov_95_423521_119, NODE_5_length_142909_cov_105_959085_111, NODE_5_length_142909_cov_105_959085_110, NODE_31_length_53439_cov_108_572610_9, NODE_53_length_18699_cov_107_549516_12, NODE_3_length_177341_cov_106_216489_81, NODE_3_length_177341_cov_106_216489_82, NODE_3_length_177341_cov_106_216489_83, NODE_29_length_55922_cov_105_276051_53

Subsystem: Carbohydrates and related molecules